Cardiolipin Biosynthesis CL(10:0(3-OH)/10:0(3-OH)/10:0(3-OH)/10:0(3-OH)) (SMP0675023)

Organism: Pseudomonas aeruginosa (strain LESB58)
Category: Metabolite Pathway / Metabolic
Propagated by homology from SMP0631290

Description
Phospholipids are membrane components in E. coli. The major phospholipids of E. coli are phosphatidylethanolamine, phosphatidylglycerol, and cardiolipin. All phospholipids contain sn-glycerol-3-phosphate esterified with fatty acids at the sn-1 and sn-2 positions. The reaction starts from a glycerone phosphate (dihydroxyacetone phosphate) produced in glycolysis. The glycerone phosphate is transformed into an sn-glycerol 3-phosphate (glycerol 3 phosphate) by NADPH-driven glycerol-3-phosphate dehydrogenase. sn-Glycerol 3-phosphate is transformed to a 1-acyl-sn-glycerol 3-phosphate (lysophosphatidic acid). This can be achieved by an sn-glycerol-3-phosphate acyltransferase that interacts either with a long-chain acyl-CoA or with an acyl-[acp]. The 1-acyl-sn-glycerol 3-phosphate is transformed into a 1,2-diacyl-sn-glycerol 3-phosphate (phosphatidic acid) through a 1-acylglycerol-3-phosphate O-acyltransferase. This compound is then converted into a CPD-diacylglycerol through a CTP phosphatidate cytididyltransferase. CPD-diacylglycerol can be transformed either into an L-1-phosphatidylserine or an L-1-phosphatidylglycerol-phosphate through a phosphatidylserine synthase or a phosphatidylglycerophosphate synthase, respectively. The L-1-phosphatidylserine transforms into L-1-phosphatidylethanolamine through a phosphatidylserine decarboxylase. On the other hand, L-1-phosphatidylglycerol-phosphate gets transformed into an L-1-phosphatidyl-glycerol through a phosphatidylglycerophosphatase. These 2 products combine to produce a cardiolipin and an ethanolamine. The L-1 phosphatidyl-glycerol can also interact with cardiolipin synthase resulting in a glycerol and a cardiolipin.

References
PMID 19047519